AGORA2 Enterococcus faecalis B2255: Starch and sucrose metabolism
Organism: Enterococcus faecalis B2255
10 reactions and 12 genes.

1. 1,4-beta-D-Glucan glucohydrolase, EC 3.2.1.21
   cellobiose + H2O => 2 D-glucose  (cytosol)
   Genes: S9S_RS09395 or S9S_RS12335 or S9S_RS10585 or S9S_RS10560

2. beta-glucosidase (methyl-alpha-D-glucoside), EC 3.2.1.21
   H2O + alpha-Methyl-D-glucoside <=> D-glucose + methanol  (cytosol)
   Genes: S9S_RS10585 or S9S_RS10560 or S9S_RS12335 or S9S_RS09395

3. beta-glucosidase, EC 3.2.1.21
   H2O + beta-Methylglucoside <=> D-glucose + methanol  (cytosol)
   Genes: S9S_RS10585 or S9S_RS10560 or S9S_RS12335 or S9S_RS09395

4. Maltose phosphorylase, EC 2.4.1.8
   Maltose + phosphate <=> beta D-Glucose 1-phosphate + D-glucose  (cytosol)
   Genes: S9S_RS09090 and unknown gene

5. alpha,alpha-Trehalose:orthophosphate beta-D-glucosyltransferase, EC 2.4.1.64
   phosphate + Trehalose <=> beta D-Glucose 1-phosphate + D-glucose  (cytosol)
   Genes: S9S_RS09090 and unknown gene

6. beta-fructofuranosidase, EC 3.2.1.26
   H2O + Sucrose 6-phosphate => D-Fructose + D-Glucose 6-phosphate  (cytosol)

7. trehalose 6-phosphate:phosphate b-D-glucosyltransferase, EC 2.4.1.216
   phosphate + alpha,alpha-Trehalose 6-phosphate <=> D-Glucose 1-phosphate + D-Glucose 6-phosphate  (cytosol)
   Genes: S9S_RS18985

8. Alpha-Glucosidase, EC 3.2.1.20
   H2O + Maltose => 2 D-glucose  (cytosol)
   Genes: S9S_RS11110 or S9S_RS13355

9. maltose-6-phosphate hydrolase, EC 3.2.1.122
   H2O + Maltose 6-phosphate => D-Glucose 6-phosphate + D-glucose  (cytosol)

10. maltose O-acetyltransferase, EC 2.3.1.79
   Acetyl-CoA + Maltose <=> Acetyl-maltose + CoA  (cytosol)
   Genes: S9S_RS20580 or S9S_RS09730 or S9S_RS05200 or S9S_RS18040